One subsystem of AGORA2 Escherichia coli KTE56, a genome-scale metabolic model of Escherichia coli KTE56, version 2.01: 15 reactions and 25 genes.

- D-Erythrose 4-phosphate + H2O + NAD+ <=> 4-Phospho-D-erythronate + 2 H+ + NADH in the cytosol. Erythrose 4-phosphate dehydrogenase (EC 1.2.1.72), encoded by (A1SK_RS01295 or A1SK_RS03455 or A1SK_RS03445 or A1SK_RS03450) or (A1SK_RS17700 or WP_000218480.1).
- 4-Phospho-D-erythronate + NAD+ <=> H+ + NADH + 2-Oxo-3-hydroxy-4-phosphobutanoate in the cytosol. Erythronate 4-phosphate (4per) dehydrogenase (EC 1.1.1.290), encoded by 1182663.3.336_3.peg or 1182663.3.860_4.peg.
- L-glutamate + 2-Oxo-3-hydroxy-4-phosphobutanoate <=> 2-Oxoglutarate + O-Phospho-4-hydroxy-L-threonine in the cytosol. O-Phospho-4-hydroxy-L-threonine:2-oxoglutarate aminotransferase (EC 2.6.1.52), encoded by 1182663.3.3443.peg.
- H2O + O-Phospho-4-hydroxy-L-threonine => 4-Hydroxy-L-threonine + phosphate in the cytosol. 4-Hydroxy-L-threonine synthase (EC 4.2.3.1), encoded by A1SK_RS10015 or WP_000781074.1.
- NAD+ + O-Phospho-4-hydroxy-L-threonine <=> 2-Amino-3-oxo-4-phosphonooxybutyrate + H+ + NADH in the cytosol. NAD-dependent threonine 4-phosphate dehydrogenase (EC 1.1.1.262), encoded by 1182663.3.2572_6.peg.
- 2-Amino-3-oxo-4-phosphonooxybutyrate + H+ => 3-Amino-2-oxopropyl phosphate + CO2 in the cytosol. 4-hydroxythreonine-4-phosphate dehydrogenase (EC 1.1.1.262), encoded by A1SK_RS09805 or WP_000241277.1.
- 3-Amino-2-oxopropyl phosphate + 1-deoxy-D-xylulose 5-phosphate => 2 H2O + H+ + Pyridoxine 5-phosphate + phosphate in the cytosol. pyridoxine 5-phosphate synthase (EC 2.6.99.2), encoded by 1182663.3.565.peg.
- O2 + Pyridoxine 5-phosphate => Hydrogen peroxide + Pyridoxal 5-phosphate in the cytosol. Pyridoxine 5-Phosphate Oxidase (EC 1.4.3.5), encoded by 1182663.3.4237.peg.
- H2O + Pyridoxal 5-phosphate => phosphate + Pyridoxal in the cytosol. Pyridoxal 5-Phosphate Phosphatase (EC 3.1.3.74), encoded by 1182663.3.3247_16.peg.
- ATP + Pyridoxal => ADP + H+ + Pyridoxal 5-phosphate in the cytosol. Pyridoxal Kinase (EC 2.7.1.35), encoded by 1182663.3.418_11.peg or 1182663.3.4235_11.peg.
- NAD+ + Pyridoxine 5-phosphate => H+ + NADH + Pyridoxal 5-phosphate in the cytosol. pyridoxine 5-phosphate oxidase (anaerboic (EC 1.4.3.5), no gene assigned.
- NAD+ + O-Phospho-4-hydroxy-L-threonine <=> 3-Amino-2-oxopropyl phosphate + CO2 + NADH in the cytosol. 4-(phosphonooxy)threonine:NAD oxidoreductase, encoded by WP_000241277.1 or A1SK_RS09805.
- ATP + Pyridoxamine => ADP + H+ + Pyridoxamine 5-phosphate in the cytosol. Pyridoxamine Kinase (EC 2.7.1.35), encoded by (A1SK_RS19905 or WP_000789751.1 or A1SK_RS02005) or (WP_000241662.1 or A1SK_RS10020).
- H2O + O2 + Pyridoxamine 5-phosphate => Hydrogen peroxide + Ammonium + Pyridoxal 5-phosphate in the cytosol. Pyridoxamine 5-Phosphate Oxidase (EC 1.4.3.5), encoded by A1SK_RS01995.
- ATP + Pyridoxine => ADP + H+ + Pyridoxine 5-phosphate in the cytosol. Pyridoxine Kinase (EC 2.7.1.35), encoded by (WP_000789751.1 or A1SK_RS02005 or A1SK_RS19905) or (WP_000241662.1 or A1SK_RS10020).

Subsystem: Vitamin B6 metabolism